Path2Models BMID000000141949: Porphyrin and chlorophyll metabolism
Organism: Methanocaldococcus infernus (strain DSM 11812 / JCM 15783 / ME)
37 reactions and 46 genes.
The model assigns no subsystems; reactions are grouped by the KEGG pathway of their KEGG reaction, so a group may be only a fragment of its pathway. Arrows are two-way because the pipeline did not curate directions.

1. Magnesium-protoporphyrin IX chelatase, EC 6.6.1.1
   H2O + ATP + Mg(2+) + Protoporphyrin <=> 3 H(+) + ADP + phosphate + Mg-protoporphyrin  (intracellular)
   Genes: METIN_RS00650 or Metin_0134 or MetaCyc_GHL3_134_MONOMER or MetaCyc_GHL3_135_MONOMER or MetaCyc_GHL3_136_MONOMER
   KEGG R03877

2. porphobilinogen:(4-[2-carboxyethyl]-3-[carboxymethyl]pyrrol-2-yl)methyltransferase (hydrolysing), EC 2.5.1.61, 4.2.1.24, 4.3.1.8
   H2O + 4 porphobilinogen(1-) <=> 4 NH4(+) + preuroporphyrinogen(8-)  (intracellular)
   Genes: hemC
   KEGG R00084

3. Hydroxymethylbilane hydro-lyase(cyclizing), EC 4.2.1.75
   H2O + uroporphyrinogen III(8-) <=> preuroporphyrinogen(8-)  (intracellular)
   Genes: METIN_RS00615
   KEGG R03165

4. 5-aminolevulinate hydro-lyase (adding 5-aminolevulinate and cyclizing; porphobilinogen-forming), EC 4.2.1.24
   H(+) + 2 H2O + porphobilinogen(1-) <=> 2 5-aminolevulinate  (intracellular)
   Genes: hemB or MetaCyc_GHL3_1069_MONOMER
   KEGG R00036

5. (S)-4-Amino-5-oxopentanoate 4,5-aminomutase, EC 5.4.3.8
   5-aminolevulinate <=> (S)-4-amino-5-oxopentanoic acid zwitterion  (intracellular)
   Genes: hemL or MetaCyc_GHL3_1376_MONOMER
   KEGG R02272

6. L-glutamate-semialdehyde: NADP+ oxidoreductase(L-glutamyl-tRNA(Glu)-forming), EC 1.2.1.70
   H(+) + NADPH + L-glutamyl-tRNA(Glu) <=> (S)-4-amino-5-oxopentanoic acid zwitterion + NADP(+) + tRNA(Glu)  (intracellular)
   Genes: hemA or MetaCyc_GHL3_1495_MONOMER
   KEGG R04109

7. R05812, EC 1.3.1.54
   H(+) + cobalt-precorrin-6A + NADPH <=> NADP(+) + cobalt-dihydro-precorrin 6  (intracellular)
   Genes: cobK
   KEGG R05812

8. R07774, EC 2.1.1.-
   CO(2) + S-adenosyl-L-homocysteine + cobalt-precorrin-7 <=> S-adenosyl-L-methionine + cobalt-dihydro-precorrin 6  (intracellular)
   Genes: METIN_RS05150
   KEGG R07774

9. S-adenosyl-L-methionine:uroporphyrin-III C-methyltransferase, EC 2.1.1.107
   H(+) + 2 S-adenosyl-L-homocysteine + dihydrosirohydrochlorin <=> 2 S-adenosyl-L-methionine + uroporphyrinogen III(8-)  (intracellular)
   Genes: cobA
   KEGG R03194

10. S-adenosyl-L-methionine:cobalt-factor-II C20-methyltransferase, EC 2.1.1.151
   H(+) + S-adenosyl-L-homocysteine + cobalt-factor III <=> S-adenosyl-L-methionine + cobalt-sirohydrochlorin  (intracellular)
   Genes: cobI
   KEGG R05808

11. R05809, EC 2.1.1.131
   S-adenosyl-L-homocysteine + cobalt-precorrin 4 <=> S-adenosyl-L-methionine + cobalt-precorrin 3  (intracellular)
   Genes: cobJ
   KEGG R05809

12. cobalt-precorrin-4 methyltransferase, EC 2.1.1.133
   H(+) + S-adenosyl-L-homocysteine + cobalt-precorrin 5 <=> S-adenosyl-L-methionine + cobalt-precorrin 4  (intracellular)
   Genes: cobM
   KEGG R05810

13. S-adenosyl-L-methionine:precorrin-7 C15-methyltransferase (C-12-decarboxylating), EC 2.1.1.196
   H(+) + S-adenosyl-L-homocysteine + cobalt-precorrin-8X <=> S-adenosyl-L-methionine + cobalt-precorrin-7  (intracellular)
   Genes: cbiT
   KEGG R07775

14. S-adenosyl-L-methionine:precorrin-4 C20-methyltransferase, EC 2.1.1.130
   H(+) + precorrin-3A(7-) + S-adenosyl-L-homocysteine <=> S-adenosyl-L-methionine + dihydrosirohydrochlorin  (intracellular)
   Genes: cobI
   KEGG R03948

15. S-adenosyl-L-methionine:precorrin-3B C17-methyltransferase, EC 2.1.1.131
   2 H(+) + precorrin-4(8-) + S-adenosyl-L-homocysteine <=> precorrin-3B(7-) + S-adenosyl-L-methionine  (intracellular)
   Genes: cobJ
   KEGG R05180

16. S-adenosyl-L-methionine:precorrin-4 C11 methyltransferase, EC 2.1.1.133
   H(+) + precorrin-5(8-) + S-adenosyl-L-homocysteine <=> precorrin-4(8-) + S-adenosyl-L-methionine  (intracellular)
   Genes: cobM or MetaCyc_GHL3_1200_MONOMER
   KEGG R05181

17. S-adenosyl-L-methionine:cobalt-precorrin-5B (C1)-methyltransferase, EC 2.1.1.195
   2 H(+) + S-adenosyl-L-homocysteine + cobalt-precorrin-6A <=> S-adenosyl-L-methionine + Cobalt-precorrin 5B  (intracellular)
   Genes: cbiD
   KEGG R07773

18. cobalt-precorrin 5A acylhydrolase, EC 3.7.1.12
   H(+) + acetaldehyde + Cobalt-precorrin 5B <=> 2 H(+) + H2O + cobalt-precorrin 5  (intracellular)
   Genes: METIN_RS05920
   KEGG R07772

19. S-Adenosyl-L-methionine:1-precorrin-6Y C5,15-methyltransferase (C-12-decarboxylating), EC 2.1.1.132
   2 H(+) + CO(2) + precorrin-8X(7-) + 2 S-adenosyl-L-homocysteine <=> 2 S-adenosyl-L-methionine + precorrin-6B  (intracellular)
   Genes: MetaCyc_GHL3_157_MONOMER or MetaCyc_GHL3_1052_MONOMER
   KEGG R05149

20. precorrin-6Y:NADP+ oxidoreductase, EC 1.3.1.54
   H(+) + H(+) + precorrin-6A + NADPH <=> NADP(+) + precorrin-6B  (intracellular)
   Genes: cobK
   KEGG R05150

21. S-Adenosyl-L-methionine:uroporphyrin-III C-methyltransferase, EC 1.3.1.76, 2.1.1.107
   H(+) + NADH(2-) + sirohydrochlorin <=> NAD(+) + dihydrosirohydrochlorin  (intracellular)
   Genes: METIN_RS07340
   KEGG R03947

22. sirohydrochlorin cobalt-lyase, EC 4.99.1.3
   H(+) + cobalt-sirohydrochlorin <=> Co(2+) + sirohydrochlorin  (intracellular)
   Genes: cfbA
   KEGG R05807

23. hydrogenobyrinic-acid-a,c-diamide:cobalt cobalt-ligase (ADP-forming), EC 6.6.1.2
   H2O + ATP + Co(2+) + hydrogenobyrinate a,c-diamide <=> 3 H(+) + ADP + phosphate + cob(II)yrinic acid a,c diamide(4-)  (intracellular)
   Genes: cobN
   KEGG R05227

24. cobyrinate:L-glutamine amido-ligase (ADP-forming), EC 6.3.5.11
   2 H(+) + 2 ADP + 2 L-glutamate + 2 phosphate + cob(II)yrinic acid a,c diamide(4-) <=> cob(II)yrinate(6-) + 2 H2O + 2 ATP + 2 L-glutamine zwitterion  (intracellular)
   Genes: cfbB
   KEGG R05815

25. R05814, EC 5.4.1.2
   cob(II)yrinate(6-) <=> cobalt-precorrin-8X  (intracellular)
   Genes: METIN_RS06165
   KEGG R05814

26. R05224, EC 6.3.5.9
   2 H2O + 2 ATP + 2 L-glutamine zwitterion + hydrogenobyrinate <=> 2 H(+) + 2 ADP + 2 L-glutamate + 2 phosphate + hydrogenobyrinate a,c-diamide  (intracellular)
   Genes: cfbB or MetaCyc_GHL3_544_MONOMER or MetaCyc_GHL3_651_MONOMER or MetaCyc_GHL3_1294_MONOMER or MetaCyc_GHL3_1480_MONOMER
   KEGG R05224

27. L-glutamate:tRNA(Glu) ligase (AMP-forming), EC 6.1.1.17, 6.1.1.24
   ATP + L-glutamate + tRNA(Glu) <=> diphosphate(3-) + AMP + L-glutamyl-tRNA(Glu)  (intracellular)
   Genes: METIN_RS04115 or MetaCyc_GHL3_839_MONOMER
   KEGG R05578

28. R05222, EC 2.7.7.62
   H(+) + GTP + adenosylcobinamide phosphate(1-) <=> diphosphate(3-) + adenosylcobinamide-GDP  (intracellular)
   Genes: MetaCyc_GHL3_236_MONOMER
   KEGG R05222

29. R05223, EC 2.7.8.26
   H(+) + GMP(3-) + adenosylcobalamin <=> adenosylcobinamide-GDP + alpha-ribazole  (intracellular)
   Genes: cobS or MetaCyc_GHL3_820_MONOMER
   KEGG R05223

30. R04594, EC 3.1.3.73
   alpha-ribazole + phosphate <=> alpha-ribazole 5'-phosphate(2-) + H2O  (intracellular)
   KEGG R04594

31. Nicotinate-nucleotide:dimethylbenzimidazole phospho-D-ribosyltransferase, EC 2.4.2.21
   H(+) + alpha-ribazole 5'-phosphate(2-) + nicotinate <=> 5,6-dimethylbenzimidazole + nicotinate beta-D-ribonucleotide  (intracellular)
   Genes: MetaCyc_GHL3_1418_MONOMER
   KEGG R04148

32. R05225, EC 6.3.5.10
   4 H(+) + 4 ADP + adenosylcobyrate + 4 L-glutamate + 4 phosphate <=> adenosylcob(III)yrinate a,c-diamide + 4 H2O + 4 ATP + 4 L-glutamine zwitterion  (intracellular)
   Genes: cobQ or MetaCyc_GHL3_1006_MONOMER
   KEGG R05225

33. S-Adenosyl-L-methionine:uroporphyrin-III C-methyltransferase, EC 4.99.1.4
   H(+) + 2 H(+) + siroheme <=> Fe(2+) + sirohydrochlorin  (intracellular)
   Genes: METIN_RS07340 or MetaCyc_GHL3_1494_MONOMER
   KEGG R02864

34. Precorrin 8X 11,12-methylmutase, EC 5.4.1.2
   H(+) + precorrin-8X(7-) <=> hydrogenobyrinate  (intracellular)
   Genes: METIN_RS06165 or MetaCyc_GHL3_1255_MONOMER
   KEGG R05177

35. adenosylcobyric acid:(R)-1-aminopropan-2-ol ligase (ADP-forming), EC 6.3.1.10
   H(+) + adenosylcobinamide + ADP + phosphate <=> (2R)-2-hydroxypropylammonium + ATP + adenosylcobyrate  (intracellular)
   Genes: cbiB
   KEGG R07302

36. adenosylcobyric acid:(R)-1-aminopropan-2-yl phosphate ligase, EC 6.3.1.10
   H(+) + ADP + adenosylcobinamide phosphate(1-) + phosphate <=> (R)-1-ammoniopropan-2-yl phosphate(1-) + ATP + adenosylcobyrate  (intracellular)
   Genes: cbiB or MetaCyc_GHL3_955_MONOMER
   KEGG R06529

37. adenosylcobinamide amidohydrolase, EC 3.5.1.90
   H2O + adenosylcobinamide <=> (2R)-2-hydroxypropylammonium + adenosylcobyrate  (intracellular)
   Genes: cbiB
   KEGG R05226